CD196HemeSink (qBioTurin/EpiCell_CDifficile): Starch and sucrose metabolism
Organism: Clostridioides difficile CD196
12 reactions and 15 genes.

reaction | equation | compartment | EC | gene rule | PMID
BGLA: 1,4-beta-D-Glucan glucohydrolase | Water + cellobiose => 2 D-glucose | cytosol | 3.2.1.21, 3.2.1.74 | 645462.11.peg.3056 or 645462.11.peg.389 or 645462.11.peg.811 or 645462.11.peg.3095 | -
MADGBG: beta-glucosidase (methyl-alpha-D-glucoside) | Water + alpha-Methyl-D-glucoside <=> D-glucose + methanol | cytosol | - | 645462.11.peg.3056 or 645462.11.peg.389 or 645462.11.peg.811 or 645462.11.peg.3095 | -
MBDGBG: beta-glucosidase | Water + beta-Methylglucoside <=> D-glucose + methanol | cytosol | - | 645462.11.peg.3056 or 645462.11.peg.389 or 645462.11.peg.811 or 645462.11.peg.3095 | -
MLTP4: Maltose phosphorylase | hydrogenphosphate + Maltose <=> D-glucose + beta D-Glucose 1-phosphate | cytosol | - | (645462.11.peg.3100 or 645462.11.peg.2180) and (645462.11.peg.3100 or 645462.11.peg.2180) | -
TREGLUDR2: alpha,alpha-Trehalose:orthophosphate beta-D-glucosyltransferase | hydrogenphosphate + Trehalose <=> D-glucose + beta D-Glucose 1-phosphate | cytosol | - | (645462.11.peg.3100 or 645462.11.peg.2180) and (645462.11.peg.3100 or 645462.11.peg.2180) | -
BGLAr: 1,4-beta-D-Glucan glucohydrolase, reversible | Water + cellobiose <=> 2 beta D-glucose | cytosol | - | 645462.11.peg.3056 or 645462.11.peg.389 or 645462.11.peg.811 or 645462.11.peg.3095 | -
MALT: alpha-glucosidase | Water + Maltose => 2 D-glucose | cytosol | 3.2.1.20 | 645462.11.peg.3023 | -
MALT6PH: maltose-6-phosphate hydrolase | Water + Maltose 6-phosphate => D-Glucose 6-phosphate + D-glucose | cytosol | - | 645462.11.peg.2506 or 645462.11.peg.857 or 645462.11.peg.1260 or 645462.11.peg.3012 | -
MALTATr: maltose O-acetyltransferase | Acetyl-CoA + Maltose <=> Coenzyme A + Acetyl-maltose | cytosol | 2.3.1.79 | 645462.11.peg.865 | -
TRE6PH: trehalose-6-phosphate hydrolase | Water + alpha,alpha-Trehalose 6-phosphate => D-Glucose 6-phosphate + D-glucose | cytosol | 3.2.1.122, 3.2.1.93 | 645462.11.peg.3051 | -
GLCP3: Glycogen phosphorylase | proton + hydrogenphosphate + Glycogen <=> D-Glucose 1-phosphate + glycogen(n-1) | cytosol | - | 645462.11.peg.879 | -
GLCS3: Glycogen synthase ADPGlc | glycogen(n-1) + ADP alpha-D-glucoside(2-) <=> ADP + Glycogen | cytosol | - | 645462.11.peg.878 | -